One subsystem of Path2Models BMID000000140293, a genome-scale metabolic model of Cellvibrio japonicus (strain Ueda107): 3 reactions and 2 genes.
The model assigns no subsystems; reactions are grouped by the KEGG pathway of their KEGG reaction, so a group may be only a fragment of its pathway. Arrows are two-way because the pipeline did not curate directions.

1. 1-hydroxymethylnaphthalene:NAD+ oxidoreductase, EC 1.1.1.1
   H(+) + NADH(2-) + 1-naphthaldehyde <=> (1-naphthyl)methanol + NAD(+)  (intracellular)
   Genes: CJA_3340

2. (2-naphthyl)methanol:NAD+ oxidoreductase, EC 1.1.1.1, 1.1.1.90
   H(+) + NADH(2-) + 2-naphthaldehyde <=> (2-naphthyl)methanol + NAD(+)  (intracellular)
   Genes: CJA_3340

3. 2-hydroxy-2H-chromene-2-carboxylate---(3E)-4-(2-hydroxyphenyl)-2-oxobut-3-enoate isomerase, EC 5.99.1.4
   2-hydroxychromene-2-carboxylate <=> (3E)-4-(2-hydroxyphenyl)-2-oxobut-3-enoate  (intracellular)
   Genes: MetaCyc_GHIT_536_MONOMER

Genes: CJA_3340, MetaCyc_GHIT_536_MONOMER

Subsystem: Naphthalene degradation